Klebsiella_pneumoniae_subsp._pneumoniae_HS11286_Metacyc (JunGeng/Microbiota-D3): cob(II)yrinate a,c-diamide biosynthesis II (late cobalt incorporation)
Organism: Klebsiella pneumoniae subsp. pneumoniae HS11286
3 reactions and 3 genes.

1. cobaltochelatase, EC 6.6.1.2
   ATP + Co2+ + hydrogenobyrinate a,c-diamide + H2O -> ADP + cob(II)yrinate a,c-diamide + 3 H+ + phosphate  (system)
   Genes: KPHS_p100150

2. uroporphyrinogen-III C-methyltransferase;uroporphyrin-III (C2)-methyltransferase;S-adenosyl-L-methionine:uroporphyrinogen-III C-methyltransferase;uroporphyrinogen-III (C2)-methyltransferase
   S-Adenosyl-L-methionine + uroporphyrinogen-III -> S-adenosyl-L-homocysteine + precorrin-1 + H+  (system)
   Genes: KPHS_41900 or KPHS_49060

3. uroporphyrinogen-III (C7)-methyltransferase;uroporphyrin-III (C7)-methyltransferase;precorrin-1 C-methyltransferase;S-adenosyl-L-methionine:precorrin-1 C-methyltransferase
   precorrin-1 + S-Adenosyl-L-methionine -> S-adenosyl-L-homocysteine + precorrin-2  (system)
   Genes: KPHS_41900 or KPHS_49060

Genes: KPHS_41900, KPHS_49060, KPHS_p100150